Cysteine and methionine metabolism in Scheffersomyces stipitis
Subsystem of Pichia stipitis (Fxe/biomodels), a genome-scale metabolic model of Scheffersomyces stipitis. It holds 31 reactions.

1. 3-sulfolactate:NAD+ oxidoreductase
   NADH + H+ + 3-Sulfopyruvate ⇌ NAD+ + 3-Sulfolactate  (cytosol)

2. Acetyl-CoA:L-serine O-acetyltransferase
   Acetyl-CoA + L-Serine → CoA + O-Acetyl-L-serine  (cytosol)

3. O3-acetyl-L-serine:hydrogen-sulfide
   O-Acetyl-L-serine + Hydrogen sulfide → Acetate + L-Cysteine  (cytosol)

4. L-Cysteine:oxygen oxidoreductase
   Oxygen + L-Cysteine → 3-Sulfino-L-alanine  (cytosol)

5. 3-Sulfino-L-alanine:2-oxoglutarate aminotransferase
   2-Oxoglutarate + 3-Sulfino-L-alanine ⇌ L-Glutamate + 3-Sulfinylpyruvate  (cytosol)

6. aromatic-amino-acid transaminase
   L-Glutamate + 4-Methylthio-2-oxobutanoic acid → 2-Oxoglutarate + L-Methionine  (cytosol)

7. ATP:L-methionine S-adenosyltransferase
   ATP + H2O + L-Methionine → Orthophosphate + Diphosphate + S-Adenosyl-L-methionine  (cytosol)

8. S-Adenosyl-L-methionine:L-homocysteine S-methyltransferase
   S-Adenosyl-L-methionine + L-Homocysteine → S-Adenosyl-L-homocysteine + L-Methionine  (cytosol)

9. S-Adenosyl-L-homocysteine hydrolase
   H2O + S-Adenosyl-L-homocysteine → L-Homocysteine + Adenosine  (cytosol)

10. 5-Methyltetrahydrofolate:L-homocysteine S-methyltransferase
   L-Homocysteine + 5-Methyltetrahydrofolate → Tetrahydrofolate + L-Methionine  (cytosol)

11. S-adenosyl-L-methionine carboxy-lyase
   H+ + S-Adenosyl-L-methionine → CO2 + S-Adenosylmethioninamine  (cytosol)

12. S-adenosylmethioninamine:putrescine 3-aminopropyltransferase
   Putrescine + S-Adenosylmethioninamine → 5'-Methylthioadenosine + Spermidine  (cytosol)

13. Methylthioadenosine methylthioribohydrolase
   H2O + 5'-Methylthioadenosine → Adenine + 5-Methylthio-D-ribose  (cytosol)

14. ATP:S5-methyl-5-thio-D-ribose 1-phosphotransferase
   ATP + 5-Methylthio-D-ribose ⇌ ADP + S-Methyl-5-thio-D-ribose 1-phosphate  (cytosol)

15. 5-Methylthio-5-deoxy-D-ribose-1-phosphate ketol-isomerase
   S-Methyl-5-thio-D-ribose 1-phosphate → S-Methyl-5-thio-D-ribulose 1-phosphate  (cytosol)

16. S-Methyl-5-thio-D-ribulose-1-phosphate hydro-lyase
   S-Methyl-5-thio-D-ribulose 1-phosphate → H2O + 2,3-Diketo-5-methylthiopentyl-1-phosphate  (cytosol)

17. 5-(methylthio)-2,3-dioxopentyl-phosphate phosphohydrolase (isomerizing)
   H2O + 2,3-Diketo-5-methylthiopentyl-1-phosphate → Orthophosphate + 1,2-Dihydroxy-5-(methylthio)pent-1-en-3-one  (cytosol)

18. 1,2-dihydroxy-5-(methylthio)pent-1-en-3-one:oxygen oxidoreductase
   Oxygen + 1,2-Dihydroxy-5-(methylthio)pent-1-en-3-one → Formate + 4-Methylthio-2-oxobutanoic acid  (cytosol)

19. S-adenosylmethioninamine:spermidine 3-aminopropyltransferase
   S-Adenosylmethioninamine + Spermidine → 5'-Methylthioadenosine + Spermine  (cytosol)

20. non-enzymatic
   H2O + 3-Sulfinylpyruvate → Pyruvate + Sulfite  (cytosol)

21. O-Acetyl-L-homoserine succinate-lyase (adding cysteine)
   L-Cysteine + O-Acetyl-L-homoserine → Acetate + L-Cystathionine  (cytosol)

22. L-cystathionine cysteine-lyase (deaminating; 2-oxobutanoate-forming)
   H2O + L-Cystathionine ⇌ NH3 + 2-Oxobutanoate + L-Cysteine  (cytosol)

23. L-cystathionine L-homocysteine-lyase (deaminating; pyruvate-forming)
   H2O + L-Cystathionine → Pyruvate + NH3 + L-Homocysteine  (cytosol)

24. Acetyl-CoA:L-homoserine O-acetyltransferase
   Acetyl-CoA + L-Homoserine ⇌ CoA + O-Acetyl-L-homoserine  (mitochondria)

25. O3-acetyl-L-serine:hydrogen-sulfide
   O-Acetyl-L-serine + Hydrogen sulfide → Acetate + L-Cysteine  (mitochondria)

26. ATP:L-aspartate 4-phosphotransferase
   ATP + L-Aspartate → ADP + 4-Phospho-L-aspartate  (cytosol)

27. L-Aspartate-4-semialdehyde:NADP+ oxidoreductase (phosphorylating)
   H+ + NADPH + 4-Phospho-L-aspartate → Orthophosphate + NADP+ + L-Aspartate 4-semialdehyde  (cytosol)

28. L-Homoserine:NAD+ oxidoreductase
   NADH + H+ + L-Aspartate 4-semialdehyde → NAD+ + L-Homoserine  (cytosol)

29. Acetyl-CoA:L-homoserine O-acetyltransferase
   Acetyl-CoA + L-Homoserine → CoA + O-Acetyl-L-homoserine  (cytosol)

30. O-acetyl-L-homoserine:hydrogen sulfide
   Hydrogen sulfide + O-Acetyl-L-homoserine → Acetate + L-Homocysteine  (cytosol)

31. L-serine hydro-lyase (adding hydrogen sulfide, L-cysteine-forming)
   L-Serine + Hydrogen sulfide → H2O + L-Cysteine  (cytosol)